1263048.0 (lanl/friendlyNets): genome-scale metabolic model of Bacteroides intestinalis CAG:315
File 1263048.0.xml in the GitHub repository lanl/friendlyNets.

The model has 1017 reactions, 994 metabolites and 634 genes. Metabolites by compartment: cytosol 917, extracellular space 77.
The model file names no subsystems; reactions are grouped by the subsystem or pathway that their identifiers have in BiGG, VMH, KEGG or MetaCyc, so a group may be only a fragment of its pathway.

Subsystems (reactions, genes):
- Reactions with no subsystem: 220, 175
- Transport: 88, 58
- Exchange and demand reactions: 80, 0
- Purine metabolism: 56, 41
- Pyrimidine metabolism: 56, 32
- Porphyrin and chlorophyll metabolism: 28, 15
- Fatty acid biosynthesis: 24, 16
- Glycine, serine and threonine metabolism: 23, 22
- Alanine, aspartate and glutamate metabolism: 18, 31
- Lipopolysaccharide biosynthesis: 18, 15
- Cysteine and methionine metabolism: 16, 16
- Pentose and glucuronate interconversions: 16, 18
- Arginine and proline metabolism: 15, 8
- Phenylalanine, tyrosine and tryptophan biosynthesis: 15, 11
- Fructose and mannose metabolism: 14, 11
- Pantothenate and CoA biosynthesis: 14, 8
- Nicotinate and nicotinamide metabolism: 14, 13
- Amino sugar and nucleotide sugar metabolism: 14, 14
- Lysine biosynthesis: 13, 8
- Pentose phosphate pathway: 13, 15
- Valine, leucine and isoleucine biosynthesis: 12, 10
- Terpenoid backbone biosynthesis: 12, 5
- Ubiquinone and other terpenoid-quinone biosynthesis: 11, 3
- Folate biosynthesis: 10, 11
- Vitamin B6 metabolism: 10, 7
- Glycolysis / Gluconeogenesis: 10, 16
- Galactose metabolism: 10, 15
- Starch and sucrose metabolism: 9, 28
- Riboflavin metabolism: 9, 4
- Thiamine metabolism: 9, 8
- One carbon pool by folate: 8, 6
- Fatty Acid Degradation: 8, 1
- Propanoate metabolism: 8, 10
- Pyruvate metabolism: 7, 7
- Peptidoglycan biosynthesis: 6, 5
- Biotin metabolism: 6, 4
- biotin biosynthesis I: 6, 7
- Streptomycin biosynthesis: 5, 8
- Citrate cycle (TCA cycle): 5, 12
- Glycerophospholipid metabolism: 5, 6
- Glyoxylate and dicarboxylate metabolism: 5, 5
- Methane metabolism: 4, 4
- Valine, leucine and isoleucine degradation: 4, 3
- superpathway of chorismate metabolism: 3, 2
- Nitrogen metabolism: 3, 2
- D-Glutamine and D-glutamate metabolism: 3, 3
- ubiquinol-8 biosynthesis (eukaryotic): 3, 0
- glycine biosynthesis II: 3, 0
- Taurine and hypotaurine metabolism: 2, 2
- Inositol phosphate metabolism: 2, 1
- Phenylalanine metabolism: 2, 5
- Carbon fixation in photosynthetic organisms: 2, 2
- Butanoate metabolism: 2, 5
- Glutathione metabolism: 2, 3
- D-Alanine metabolism: 2, 2
- aerobic respiration I (cytochrome c): 2, 5
- beta-Alanine metabolism: 2, 2
- long-chain fatty acid activation: 2, 4
- Glycerolipid metabolism: 2, 2
- superpathway of fucose and rhamnose degradation: 2, 3
- Lipid A-core biosynthesis (E. coli K-12): 2, 0
- superpathway of fatty acid biosynthesis II (plant): 2, 0
- Histidine metabolism: 1, 1
- superpathway of (Kdo)2-lipid A biosynthesis: 1, 2
- D-arabinose degradation II: 1, 1
- 2-deoxy-D-glucose 6-phosphate degradation: 1, 1
- spermine and spermidine degradation I: 1, 1
- Phosphonate and phosphinate metabolism: 1, 1
- L-lysine biosynthesis I: 1, 1
- 1,3-propanediol biosynthesis (engineered): 1, 1
- superoxide radicals degradation: 1, 1
- rubber biosynthesis: 1, 1
- heterolactic fermentation: 1, 1
- ATP biosynthesis: 1, 4
- Tyrosine metabolism: 1, 1
- superpathway of methylglyoxal degradation: 1, 1
- vancomycin resistance I: 1, 1
- acetoin degradation: 1, 1
- Sulfur metabolism: 1, 4
- enterobacterial common antigen biosynthesis: 1, 3
- phenylmercury acetate degradation: 1, 2
- Carotenoid biosynthesis: 1, 2
- Benzoate degradation: 1, 1
- Caprolactam degradation: 1, 1
- Aminobenzoate degradation: 1, 2
- 9-decynoate biosynthesis: 1, 3
- muropeptide degradation: 1, 1
- sedoheptulose bisphosphate bypass: 1, 2
- pentose phosphate pathway (oxidative branch) I: 1, 1
- Sphingolipid metabolism: 1, 1
- thiamine diphosphate biosynthesis I (E. coli): 1, 1
- biotin biosynthesis II: 1, 1
- pyruvate fermentation to acetate and lactate I: 1, 1
- UDP-N-acetyl-beta-L-fucosamine biosynthesis: 1, 1
- glycogen degradation I: 1, 1
- Lysine degradation: 1, 0
- Tryptophan metabolism: 1, 0
- L-lysine degradation VII: 1, 0
- pyridoxal 5'-phosphate biosynthesis II: 1, 0
- fatty acid elongation -- saturated: 1, 0
- L-histidine degradation V: 1, 0
- mixed acid fermentation: 1, 0

Biomass reaction biomass: 0.00280616 Heme + 0.00280616 Siroheme + 0.0311453 Phosphatidylglycerol dioctadecanoyl + 0.0250106 core oligosaccharide lipid A + 0.00280616 Ca2+ + 0.0311453 Stearoylcardiolipin (B. subtilis) + 0.00280616 Calomide + 0.00280616 Tetrahydrofolate + 0.00280616 Ubiquinone-8 + 0.00280616 Fe2+ + 0.0250106 Peptidoglycan polymer (n subunits) + 0.00280616 Menaquinone 8 + 0.00280616 Riboflavin + 0.00280616 NAD + 40.1102 ATP + 0.219088 L-Glutamate + 0.0908319 UTP + 0.00280616 FMN + 0.00280616 Spermidine + 0.00280616 CoA + 0.0311453 phosphatidylethanolamine dioctadecanoyl + 0.00280616 Sulfate + 0.427934 L-Alanine + DNA replication + 0.00280616 Mn2+ + 0.00280616 Zn2+ + 0.211073 L-Threonine + 0.00280616 10-Formyltetrahydrofolate + 0.00280616 Pyridoxal phosphate + 0.00280616 BIOT + 0.00280616 ACP + 0.246697 L-Arginine + 0.00280616 S-Adenosyl-L-methionine + 0.0157642 TTP + Protein biosynthesis + 0.135407 GTP + 0.375389 L-Leucine + 0.00280616 GSH + 0.00280616 Co2+ + 0.00280616 Cu2+ + 0.200831 L-Aspartate + 0.184355 L-Proline + 0.0841036 CTP + 0.00280616 2-Demethylmenaquinone 8 + 0.241799 L-Isoleucine + 0.219088 L-Glutamine + 0.00280616 NADP + 0.00280616 5-Methyltetrahydrofolate + 0.50987 Glycine + 0.154519 L-Phenylalanine + RNA transcription + 0.00280616 Putrescine + 0.0162769 dCTP + 0.200831 L-Asparagine + 0.127801 L-Methionine + 0.00280616 UDP-N-acetylglucosamine + 0.0157642 dATP + 0.00280616 Cl- + 0.352233 L-Valine + 0.0250106 Bactoprenyl diphosphate + 0.120677 L-Tyrosine + 0.0472019 L-Tryptophan + 0.0162769 dGTP + 0.00280616 fe3 + 0.0761465 L-Cysteine + 0.00280616 TPP + 0.0792636 L-Histidine + 35.5403 H2O + 0.00280616 FAD + 0.179456 L-Serine + 0.00280616 K+ + 0.285438 L-Lysine + 0.00280616 Mg => 0.00280616 apo-ACP + Biomass + 40 ADP + 40 H+ + 0.4846 PPi + 39.9972 Phosphate + 0.00280616 Dimethylbenzimidazole + 0.0250106 Peptidoglycan polymer (n-1 subunits) + 0.00280616 Cobinamide